# Biosynthesis of nucleotide sugars - Petromyzon marinus (sea lamprey)
KEGG pathway pmrn01250
Organism: Petromyzon marinus (sea lamprey) (Eukaryotes > Animals > other Vertebrates > Jawless fishes)
The steps and any description are KEGG's general ones. This genome's genes are matched to them by orthology.
Class: Pathway map

CMP-Neu5Ac/Neu5Gc biosynthesis, animals, UDP-GlcNAc => CMP-Neu5Ac => CMP-Neu5Gc (module M00955, complete in this genome)
1. UDP-N-acetyl-alpha-D-glucosamine => N-Acetyl-D-mannosamine. UDP-N-acetyl-alpha-D-glucosamine + H2O <=> N-Acetyl-D-mannosamine + UDP (R00414, EC 3.2.1.183). Catalysed by bifunctional UDP-N-acetylglucosamine 2-epimerase / N-acetylmannosamine kinase: GNE (116938047).
2. N-Acetyl-D-mannosamine => N-Acetyl-D-mannosamine 6-phosphate. ATP + N-Acetyl-D-mannosamine <=> ADP + N-Acetyl-D-mannosamine 6-phosphate (R02705, EC 2.7.1.60). Catalysed by bifunctional UDP-N-acetylglucosamine 2-epimerase / N-acetylmannosamine kinase: GNE.
3. N-Acetyl-D-mannosamine 6-phosphate => N-Acetylneuraminate 9-phosphate. N-Acetylneuraminate 9-phosphate + Orthophosphate <=> N-Acetyl-D-mannosamine 6-phosphate + Phosphoenolpyruvate + H2O (R04435, EC 2.5.1.56, 2.5.1.57). Catalysed by sialic acid synthase: NANS (116951617).
4. N-Acetylneuraminate 9-phosphate => N-Acetylneuraminate. N-Acetylneuraminate 9-phosphate + H2O <=> N-Acetylneuraminate + Orthophosphate (R01805, EC 3.1.3.29). Catalysed by N-acylneuraminate-9-phosphatase: NANP (116947806).
5. N-Acetylneuraminate <=> CMP-N-acetylneuraminate. CTP + N-Acetylneuraminate <=> Diphosphate + CMP-N-acetylneuraminate (R01117, EC 2.7.7.43). Catalysed by N-acylneuraminate/3-deoxy-D-glycero-D-galacto-nononate cytidylyltransferase: CMAS (116939890).
6. CMP-N-acetylneuraminate <=> CMP-N-glycoloylneuraminate. Reaction R01115. No gene is listed for this step.

UDP-GlcNAc biosynthesis, eukaryotes, Fru-6P => UDP-GlcNAc (module M00892, complete in this genome)
1. D-Fructose 6-phosphate => D-Glucosamine 6-phosphate. L-Glutamine + D-Fructose 6-phosphate <=> L-Glutamate + D-Glucosamine 6-phosphate (R00768, EC 2.6.1.16). Catalysed by glutamine---fructose-6-phosphate transaminase (isomerizing): 116940314, 116951077.
2. D-Glucosamine 6-phosphate => N-Acetyl-D-glucosamine 6-phosphate. Acetyl-CoA + D-Glucosamine 6-phosphate <=> CoA + N-Acetyl-D-glucosamine 6-phosphate (R02058, EC 2.3.1.4). Catalysed by glucosamine-phosphate N-acetyltransferase: GNPNAT1 (116947697).
3. N-Acetyl-D-glucosamine 6-phosphate <=> N-Acetyl-alpha-D-glucosamine 1-phosphate (R08193, EC 5.4.2.3). Catalysed by phosphoacetylglucosamine mutase: PGM3 (116955492).
4. N-Acetyl-alpha-D-glucosamine 1-phosphate => UDP-N-acetyl-alpha-D-glucosamine. UTP + N-Acetyl-alpha-D-glucosamine 1-phosphate <=> Diphosphate + UDP-N-acetyl-alpha-D-glucosamine (R00416, EC 2.7.7.23). Catalysed by UDP-N-acetylglucosamine/UDP-N-acetylgalactosamine diphosphorylase: 116939003, 116955316.

UDP-Glc biosynthesis, Glc => UDP-Glc (module M00549, complete in this genome)
1. alpha-D-Glucose => alpha-D-Glucose 6-phosphate. ATP + alpha-D-Glucose <=> ADP + alpha-D-Glucose 6-phosphate (R01786, EC 2.7.1.1, 2.7.1.2). Catalysed by hexokinase: 116936811, 116940736, 116944686; glucokinase: GCK (116940633).
2. alpha-D-Glucose 6-phosphate => D-Glucose 1-phosphate. D-Glucose 1-phosphate <=> alpha-D-Glucose 6-phosphate (R00959, EC 5.4.2.2). Catalysed by phosphoglucomutase: PGM1 (116951862); phosphoglucomutase / phosphopentomutase: PGM2 (116942977).
3. D-Glucose 1-phosphate => UDP-glucose. UTP + D-Glucose 1-phosphate <=> Diphosphate + UDP-glucose (R00289, EC 2.7.7.9). Catalysed by UTP--glucose-1-phosphate uridylyltransferase: 116947883, UGP2 (116953835).

GDP-Man biosynthesis, Man => GDP-Man (module M01015, complete in this genome)
1. D-Mannose => D-Mannose 6-phosphate. ATP + D-Mannose <=> ADP + D-Mannose 6-phosphate (R01326, EC 2.7.1.1). Catalysed by hexokinase: 116936811, 116940736, 116944686.
2. D-Mannose 6-phosphate <=> D-Mannose 1-phosphate (R01818, EC 5.4.2.8). Catalysed by phosphomannomutase: 116956609.
3. D-Mannose 1-phosphate => GDP-mannose. GTP + D-Mannose 1-phosphate <=> Diphosphate + GDP-mannose (R00885, EC 2.7.7.13). Catalysed by mannose-1-phosphate guanylyltransferase: GMPPB (116942424), GMPPA (116947000).

GDP-L-Fuc biosynthesis, GDP-Man => GDP-L-Fuc (module M01016, complete in this genome)
1. GDP-mannose => GDP-4-dehydro-6-deoxy-D-mannose. GDP-mannose <=> GDP-4-dehydro-6-deoxy-D-mannose + H2O (R00888, EC 4.2.1.47). Catalysed by GDPmannose 4,6-dehydratase: GMDS (116944050).
2. GDP-4-dehydro-6-deoxy-D-mannose => GDP-L-fucose. GDP-L-fucose + NADP+ <=> GDP-4-dehydro-6-deoxy-D-mannose + NADPH + H+ (R05692, EC 1.1.1.271). Catalysed by GDP-L-fucose synthase: GFUS (116938181).

UDP-Xyl/L-Ara biosynthesis, UDP-Glc => UDP-Xyl => UDP-L-Ala (module M00997, partly present)
1. UDP-glucose => UDP-glucuronate. UDP-glucose + H2O + 2 NAD+ <=> UDP-glucuronate + 2 NADH + 2 H+ (R00286, EC 1.1.1.22). Catalysed by UDPglucose 6-dehydrogenase: UGDH (116942870), 116955750.
2. UDP-glucuronate => UDP-D-xylose. UDP-glucuronate <=> UDP-D-xylose + CO2 (R01384, EC 4.1.1.35). Catalysed by UDP-glucuronate decarboxylase: UXS1 (116958054).
3. UDP-D-xylose <=> UDP-L-arabinose. Reaction R01473. No gene is listed for this step.

UDP-GlcA biosynthesis, myo-inositol => GlcA => UDP-GlcA (module M00994, partly present)
1. myo-Inositol => D-Glucuronate. myo-Inositol + Oxygen <=> D-Glucuronate + H2O (R01184, EC 1.13.99.1). Catalysed by inositol oxygenase: MIOX (116939980).
2. D-Glucuronate => D-Glucuronate 1-phosphate. ATP + D-Glucuronate <=> ADP + D-Glucuronate 1-phosphate (R01476, EC 2.7.1.43). Catalysed by glucuronokinase: 116943161.
3. D-Glucuronate 1-phosphate => UDP-glucuronate. Reaction R01381. No gene is listed for this step.

Further reactions
  D-Fructose 6-phosphate <=> D-Mannose 6-phosphate. D-Mannose 6-phosphate <=> D-Fructose 6-phosphate (R00772, EC 5.3.1.8). Catalysed by mannose-6-phosphate isomerase: MPI (116953138).
  N-Acetyl-alpha-D-galactosamine 1-phosphate => UDP-N-acetyl-D-galactosamine. UTP + N-Acetyl-alpha-D-galactosamine 1-phosphate <=> Diphosphate + UDP-N-acetyl-D-galactosamine (R10183, EC 2.7.7.83). Catalysed by UDP-N-acetylglucosamine/UDP-N-acetylgalactosamine diphosphorylase: 116939003, 116955316.
  D-Mannose 6-phosphate => 3-Deoxy-D-glycero-D-galacto-non-2-ulopyranosonate 9-phosphate. Phosphoenolpyruvate + D-Mannose 6-phosphate + H2O <=> 3-Deoxy-D-glycero-D-galacto-non-2-ulopyranosonate 9-phosphate + Orthophosphate (R11439, EC 2.5.1.132). Catalysed by sialic acid synthase: NANS.
  3-Deoxy-D-glycero-D-galacto-non-2-ulopyranosonate => CMP-3-deoxy-D-glycero-D-galacto-non-2-ulopyranosonate. CTP + 3-Deoxy-D-glycero-D-galacto-non-2-ulopyranosonate <=> Diphosphate + CMP-3-deoxy-D-glycero-D-galacto-non-2-ulopyranosonate (R11441, EC 2.7.7.92). Catalysed by N-acylneuraminate/3-deoxy-D-glycero-D-galacto-nononate cytidylyltransferase: CMAS.
  N-Acetyl-D-glucosamine => N-Acetyl-D-glucosamine 6-phosphate. ATP + N-Acetyl-D-glucosamine <=> ADP + N-Acetyl-D-glucosamine 6-phosphate (R01201, EC 2.7.1.59). Catalysed by N-acetylglucosamine kinase: NAGK (116940545).
  alpha-D-Galactose 1-phosphate => UDP-alpha-D-galactose. UDP-glucose + alpha-D-Galactose 1-phosphate <=> D-Glucose 1-phosphate + UDP-alpha-D-galactose (R00955, EC 2.7.7.12). Catalysed by UDPglucose--hexose-1-phosphate uridylyltransferase: GALT (116940386).
  UDP-glucose <=> UDP-alpha-D-galactose (R00291, EC 5.1.3.2). Catalysed by UDP-glucose 4-epimerase: GALE (116946606).
  alpha-D-Glucose 6-phosphate <=> D-Fructose 6-phosphate (R13199, EC 5.3.1.9). Catalysed by glucose-6-phosphate isomerase: 116945967, 116957842.
  D-Fructose => D-Fructose 6-phosphate. ATP + D-Fructose <=> ADP + D-Fructose 6-phosphate (R00760, EC 2.7.1.1). Catalysed by hexokinase: 116936811, 116940736, 116944686.
  D-Glucosamine => D-Glucosamine 6-phosphate. ATP + D-Glucosamine <=> ADP + D-Glucosamine 6-phosphate (R01961, EC 2.7.1.1). Catalysed by hexokinase: 116936811, 116940736, 116944686.
  N-Acetyl-D-galactosamine => N-Acetyl-alpha-D-galactosamine 1-phosphate. N-Acetyl-D-galactosamine + ATP <=> N-Acetyl-alpha-D-galactosamine 1-phosphate + ADP (R08967, EC 2.7.1.157). Catalysed by N-acetylgalactosamine kinase: GALK2 (116940561).

Modules complete in this genome
  UDP-Glc biosynthesis, Glc => UDP-Glc (M00549)
  UDP-GlcNAc biosynthesis, eukaryotes, Fru-6P => UDP-GlcNAc (M00892)
  CMP-Neu5Ac/Neu5Gc biosynthesis, animals, UDP-GlcNAc => CMP-Neu5Ac => CMP-Neu5Gc (M00955)
  GDP-L-Fuc biosynthesis, GDP-Man => GDP-L-Fuc (M01016)
  UDP-GlcNAc biosynthesis, GlcNAc => UDP-GlcNAc (M01003)
  GDP-Man biosynthesis, Man => GDP-Man (M01015)
  GDP-Man biosynthesis, Fru-6P => GDP-Man (M01000)
